KBase model GCF_000767465.1: Glycerophospholipid metabolism
Organism: Novosphingobium pentaromativorans US6-1
91 reactions and 14 genes.
The model file names no subsystems; reactions are grouped by the subsystem or pathway that their identifiers have in BiGG, VMH, KEGG or MetaCyc, so a group may be only a fragment of its pathway.

1. Lysophospholipase L1 (2-acylglycerophosphoethanolamine, n-C16:1) (periplasm) (rxn08807_c0), EC 3.1.1.5
   H2O + 1-Acyl-sn-glycero-3-phosphoethanolamine hexadec-9-enoyl <=> H+ + Glycerophosphoethanolamine + hexadecenoate  (cytosol)
   Genes: JI59_RS16345

2. Lysophospholipase L2 (2-acylglycerophosphoethanolamine, n-C12:0) (rxn08838_c0), EC 3.1.1.5
   H2O + 2-Acyl-sn-glycero-3-phosphoethanolamine dodecanoyl <=> H+ + Glycerophosphoethanolamine + ddca  (cytosol)
   Genes: JI59_RS16345

3. Lysophospholipase L1 (2-acylglycerophosphoethanolamine, n-C18:1) (periplasm) (rxn08809_c0), EC 3.1.1.5
   H2O + L-2-Lysophosphatidylethanolamine <=> H+ + Glycerophosphoethanolamine + octadecenoate  (cytosol)
   Genes: JI59_RS16345

4. Lysophospholipase L2 (2-acylglycerophosphoethanolamine, n-C16:0) (rxn08841_c0), EC 3.1.1.5
   H2O + 2-Acyl-sn-glycero-3-phosphoethanolamine (n-C16:0) <=> H+ + Palmitate + Glycerophosphoethanolamine  (cytosol)
   Genes: JI59_RS16345

5. Lysophospholipase L1 (2-acylglycerophosphotidate, n-C16:0) (periplasm) (rxn08799_c0), EC 3.1.1.5
   H2O + 1-hexadecanoyl-sn-glycerol 3-phosphate <=> 2 H+ + Glycerol-3-phosphate + Palmitate  (cytosol)
   Genes: JI59_RS16345

6. Lysophospholipase L2 (2-acylglycerophosphotidate, n-C12:0) (rxn08817_c0), EC 3.1.1.5
   H2O + 2-dodecanoyl-sn-glycerol 3-phosphate <=> 2 H+ + Glycerol-3-phosphate + ddca  (cytosol)
   Genes: JI59_RS16345

7. Lysophospholipase L1 (2-acylglycerophosphotidate, n-C12:0) (periplasm) (rxn08796_c0), EC 3.1.1.5
   H2O + 1-dodecanoyl-sn-glycerol 3-phosphate <=> H+ + Glycerol-3-phosphate + ddca  (cytosol)
   Genes: JI59_RS16345

8. Lysophospholipase L2 (2-acylglycerophosphotidate, n-C18:1) (rxn08823_c0), EC 3.1.1.5
   H2O + 2-octadec-11-enoyl-sn-glycerol 3-phosphate <=> 2 H+ + Glycerol-3-phosphate + octadecenoate  (cytosol)
   Genes: JI59_RS16345

9. Lysophospholipase L1 (2-acylglycerophosphotidate, n-C18:1) (periplasm) (rxn08802_c0), EC 3.1.1.5
   H2O + 1-octadec-11-enoyl-sn-glycerol 3-phosphate <=> 2 H+ + Glycerol-3-phosphate + octadecenoate  (cytosol)
   Genes: JI59_RS16345

10. sn-Glycerol-3-phosphate:NADP+ 2-oxidoreductase (rxn00612_c0), EC 1.1.1.94
   NADP + Glycerol-3-phosphate <=> NADPH + H+ + Glycerone-phosphate  (cytosol)
   Genes: JI59_RS12880

11. sn-Glycerol-3-phosphate:NAD+ 2-oxidoreductase (rxn00611_c0), EC 1.1.1.8, 1.1.1.94
   NAD + Glycerol-3-phosphate <=> NADH + H+ + Glycerone-phosphate  (cytosol)
   Genes: JI59_RS12880

12. sn-Glycerol-3-phosphate:(acceptor) 2-oxidoreductase (rxn00616_c0), EC 1.1.5.3, 1.1.99.5
   FAD + H+ + Glycerol-3-phosphate <=> Glycerone-phosphate + FADH2  (cytosol)
   Genes: JI59_RS19770

13. glycerol-3-phosphate acyltransferase (C18:0) (rxn08551_c0), EC 2.3.1.15
   H+ + Glycerol-3-phosphate + Octadecanoyl-ACP => ACP + 1-octadecanoyl-sn-glycerol 3-phosphate  (cytosol)
   Genes: JI59_RS01575 and JI59_RS02680

14. Lysophospholipase L1 (2-acylglycerophosphotidate, n-C18:0) (periplasm) (rxn08801_c0), EC 3.1.1.5
   H2O + 1-octadecanoyl-sn-glycerol 3-phosphate <=> H+ + Glycerol-3-phosphate + ocdca  (cytosol)
   Genes: JI59_RS16345

15. Phosphatidylglycerol synthase (n-C16:0) (rxn09111_c0), EC 2.7.8.5
   Glycerol-3-phosphate + CDP-1,2-dihexadecanoylglycerol <=> CMP + Phosphatidylglycerophosphate dihexadecanoyl  (cytosol)
   Genes: JI59_RS05275

16. Phosphatidylglycerol synthase (n-C18:1) (rxn09114_c0), EC 2.7.8.5
   Glycerol-3-phosphate + CDP-1,2-dioctadec-11-enoylglycerol <=> CMP + Phosphatidylglycerophosphate dioctadec-11-enoyl  (cytosol)
   Genes: JI59_RS05275

17. Lysophospholipase L2 (2-acylglycerophosphotidate, n-C18:0) (rxn08822_c0), EC 3.1.1.5
   H2O + 2-octadecanoyl-sn-glycerol 3-phosphate <=> 2 H+ + Glycerol-3-phosphate + ocdca  (cytosol)
   Genes: JI59_RS16345

18. Lysophospholipase L2 (2-acylglycerophosphotidate, n-C16:1) (rxn08821_c0), EC 3.1.1.5
   H2O + 2-hexadec-9-enoyl-sn-glycerol 3-phosphate <=> 2 H+ + Glycerol-3-phosphate + hexadecenoate  (cytosol)
   Genes: JI59_RS16345

19. glycerol-3-phosphate acyltransferase (C12:0) (rxn08546_c0), EC 2.3.1.15
   Glycerol-3-phosphate + Dodecanoyl-ACP => ACP + 1-dodecanoyl-sn-glycerol 3-phosphate  (cytosol)
   Genes: JI59_RS01575 and JI59_RS02680

20. 1-tetradecanoyl-sn-glycerol 3-phosphate O-acyltransferase (n-C12:0) (rxn08083_c0), EC 2.3.1.51
   H+ + Dodecanoyl-ACP + 1-dodecanoyl-sn-glycerol 3-phosphate => ACP + 1,2-didodecanoyl-sn-glycerol 3-phosphate  (cytosol)
   Genes: JI59_RS08625 and JI59_RS16385 and JI59_RS04635 and JI59_RS05280

21. CDP-diacylglycerol synthetase (n-C12:0) (rxn08306_c0), EC 2.7.7.41
   CTP + 1,2-didodecanoyl-sn-glycerol 3-phosphate <=> PPi + H+ + CDP-1,2-didodecanoylglycerol  (cytosol)
   Genes: JI59_RS05415

22. Phosphatidylserine syntase (n-C12:0) (rxn09205_c0), EC 2.7.8.8
   L-Serine + CDP-1,2-didodecanoylglycerol => CMP + 2 H+ + phosphatidylserine didodecanoyl  (cytosol)
   Genes: JI59_RS05445

23. Phosphatidylserine decarboxylase (n-C12:0) (rxn09197_c0), EC 4.1.1.65
   2 H+ + phosphatidylserine didodecanoyl <=> CO2 + phosphatidylethanolamine didodecanoyl  (cytosol)
   Genes: JI59_RS05450

24. Phosphatidylglycerol synthase (n-C12:0) (rxn09108_c0), EC 2.7.8.5
   Glycerol-3-phosphate + CDP-1,2-didodecanoylglycerol <=> CMP + Phosphatidylglycerophosphate didodecanoyl  (cytosol)
   Genes: JI59_RS05275

25. Phosphatidylglycerol synthase (n-C18:0) (rxn09113_c0), EC 2.7.8.5
   Glycerol-3-phosphate + CDP-1,2-dioctadecanoylglycerol <=> CMP + Phosphatidylglycerophosphate dioctadecanoyl  (cytosol)
   Genes: JI59_RS05275

26. phosphatidylglycerol phosphate phosphatase (n-C18:0) (rxn09106_c0), EC 3.1.3.27
   H2O + Phosphatidylglycerophosphate dioctadecanoyl => Phosphate + H+ + Phosphatidylglycerol dioctadecanoyl  (cytosol)

27. Lysophospholipase L2 (2-acylglycerophosphotidate, n-C16:0) (rxn08820_c0), EC 3.1.1.5
   H2O + 2-hexadecanoyl-sn-glycerol 3-phosphate <=> 2 H+ + Glycerol-3-phosphate + Palmitate  (cytosol)
   Genes: JI59_RS16345

28. glycerol-3-phosphate acyltransferase (C14:0) (rxn08547_c0), EC 2.3.1.15
   Glycerol-3-phosphate + Myristoyl-ACP => ACP + 1-tetradecanoyl-sn-glycerol 3-phosphate  (cytosol)
   Genes: JI59_RS01575 and JI59_RS02680

29. 1-tetradecanoyl-sn-glycerol 3-phosphate O-acyltransferase (n-C14:0) (rxn08084_c0), EC 2.3.1.51
   H+ + Myristoyl-ACP + 1-tetradecanoyl-sn-glycerol 3-phosphate => ACP + 1,2-ditetradecanoyl-sn-glycerol 3-phosphate  (cytosol)
   Genes: JI59_RS08625 and JI59_RS16385 and JI59_RS04635 and JI59_RS05280

30. CDP-diacylglycerol synthetase (n-C14:0) (rxn08307_c0), EC 2.7.7.41
   CTP + 1,2-ditetradecanoyl-sn-glycerol 3-phosphate <=> PPi + H+ + CDP-1,2-ditetradecanoylglycerol  (cytosol)
   Genes: JI59_RS05415

31. Phosphatidylserine syntase (n-C14:0) (rxn09206_c0), EC 2.7.8.8
   L-Serine + CDP-1,2-ditetradecanoylglycerol => CMP + 2 H+ + phosphatidylserine ditetradecanoyl  (cytosol)
   Genes: JI59_RS05445

32. Phosphatidylserine decarboxylase (n-C14:0) (rxn09198_c0), EC 4.1.1.65
   2 H+ + phosphatidylserine ditetradecanoyl <=> CO2 + phosphatidylethanolamine ditetradecanoyl  (cytosol)
   Genes: JI59_RS05450

33. Phosphatidylglycerol synthase (n-C14:0) (rxn09109_c0), EC 2.7.8.5
   Glycerol-3-phosphate + CDP-1,2-ditetradecanoylglycerol <=> CMP + Phosphatidylglycerophosphate ditetradecanoyl  (cytosol)
   Genes: JI59_RS05275

34. Lysophospholipase L1 (2-acylglycerophosphotidate, n-C14:0) (periplasm) (rxn08797_c0), EC 3.1.1.5
   H2O + 1-tetradecanoyl-sn-glycerol 3-phosphate <=> H+ + Glycerol-3-phosphate + Myristic acid  (cytosol)
   Genes: JI59_RS16345

35. glycerol-3-phosphate acyltransferase (C18:1) (rxn08552_c0), EC 2.3.1.15
   2 H+ + Glycerol-3-phosphate + Octadecenoyl-ACP => ACP + 1-octadec-11-enoyl-sn-glycerol 3-phosphate  (cytosol)
   Genes: JI59_RS01575 and JI59_RS02680

36. 1-octadec-7-enoyl-sn-glycerol 3-phosphate O-acyltransferase (n-C18:1) (rxn08089_c0), EC 2.3.1.51
   H+ + Octadecenoyl-ACP + 1-octadec-11-enoyl-sn-glycerol 3-phosphate => ACP + 1,2-dioctadec-11-enoyl-sn-glycerol 3-phosphate  (cytosol)
   Genes: JI59_RS05280 and JI59_RS08625 and JI59_RS04635 and JI59_RS16385

37. CDP-diacylglycerol synthetase (n-C18:1) (rxn08312_c0), EC 2.7.7.41
   CTP + 1,2-dioctadec-11-enoyl-sn-glycerol 3-phosphate <=> PPi + H+ + CDP-1,2-dioctadec-11-enoylglycerol  (cytosol)
   Genes: JI59_RS05415

38. Phosphatidylserine syntase (n-C18:1) (rxn09211_c0), EC 2.7.8.8
   L-Serine + CDP-1,2-dioctadec-11-enoylglycerol => CMP + 2 H+ + phosphatidylserine dioctadec-11-enoyl  (cytosol)
   Genes: JI59_RS05445

39. Phosphatidylserine decarboxylase (n-C18:1) (rxn09203_c0), EC 4.1.1.65
   2 H+ + phosphatidylserine dioctadec-11-enoyl <=> CO2 + phosphatidylethanolamine dioctadec-11-enoyl  (cytosol)
   Genes: JI59_RS05450

40. Phosphatidylglycerol synthase (n-C14:1) (rxn09110_c0), EC 2.7.8.5
   Glycerol-3-phosphate + CDP-1,2-ditetradec-7-enoylglycerol <=> CMP + Phosphatidylglycerophosphate ditetradec-7-enoyl  (cytosol)
   Genes: JI59_RS05275

41. Lysophospholipase L2 (2-acylglycerophosphotidate, n-C14:0) (rxn08818_c0), EC 3.1.1.5
   H2O + 2-tetradecanoyl-sn-glycerol 3-phosphate <=> 2 H+ + Glycerol-3-phosphate + Myristic acid  (cytosol)
   Genes: JI59_RS16345

42. glycerol-3-phosphate acyltransferase (C14:1) (rxn08548_c0), EC 2.3.1.15
   2 H+ + Glycerol-3-phosphate + Tetradecenoyl-ACP => ACP + 1-tetradec-7-enoyl-sn-glycerol 3-phosphate  (cytosol)
   Genes: JI59_RS01575 and JI59_RS02680

43. Lysophospholipase L1 (2-acylglycerophosphotidate, n-C14:1) (periplasm) (rxn08798_c0), EC 3.1.1.5
   H2O + 1-tetradec-7-enoyl-sn-glycerol 3-phosphate => 2 H+ + Glycerol-3-phosphate + tetradecenoate  (cytosol)
   Genes: JI59_RS16345

44. glycerol-3-phosphate acyltransferase (C16:1) (rxn08550_c0), EC 2.3.1.15
   2 H+ + Glycerol-3-phosphate + Hexadecenoyl-ACP => ACP + 1-hexadec-9-enoyl-sn-glycerol 3-phosphate  (cytosol)
   Genes: JI59_RS01575 and JI59_RS02680

45. 1-hexadec-7-enoyl-sn-glycerol 3-phosphate O-acyltransferase (n-C16:1) (rxn08087_c0), EC 2.3.1.51
   H+ + Hexadecenoyl-ACP + 1-hexadec-9-enoyl-sn-glycerol 3-phosphate => ACP + 1,2-dihexadec-9-enoyl-sn-glycerol 3-phosphate  (cytosol)
   Genes: JI59_RS08625 and JI59_RS16385 and JI59_RS04635 and JI59_RS05280

46. CDP-diacylglycerol synthetase (n-C16:1) (rxn08310_c0), EC 2.7.7.41
   CTP + 1,2-dihexadec-9-enoyl-sn-glycerol 3-phosphate <=> PPi + H+ + CDP-1,2-dihexadec-9-enoylglycerol  (cytosol)
   Genes: JI59_RS05415

47. Phosphatidylserine syntase (n-C16:1) (rxn09209_c0), EC 2.7.8.8
   L-Serine + CDP-1,2-dihexadec-9-enoylglycerol => CMP + 2 H+ + phosphatidylserine dihexadec-9-enoyl  (cytosol)
   Genes: JI59_RS05445

48. Phosphatidylserine decarboxylase (n-C16:1) (rxn09201_c0), EC 4.1.1.65
   2 H+ + phosphatidylserine dihexadec-9-enoyl <=> CO2 + phosphatidylethanolamine dihexadec-9enoyl  (cytosol)
   Genes: JI59_RS05450

49. Phosphatidylglycerol synthase (n-C16:1) (rxn09112_c0), EC 2.7.8.5
   Glycerol-3-phosphate + CDP-1,2-dihexadec-9-enoylglycerol <=> CMP + Phosphatidylglycerophosphate dihexadec-9-enoyl  (cytosol)
   Genes: JI59_RS05275

50. Lysophospholipase L1 (2-acylglycerophosphotidate, n-C16:1) (periplasm) (rxn08800_c0), EC 3.1.1.5
   H2O + 1-hexadec-9-enoyl-sn-glycerol 3-phosphate <=> 2 H+ + Glycerol-3-phosphate + hexadecenoate  (cytosol)
   Genes: JI59_RS16345

51. glycerol-3-phosphate acyltransferase (C16:0) (rxn08549_c0), EC 2.3.1.15
   2 H+ + Glycerol-3-phosphate + Palmitoyl-ACP => ACP + 1-hexadecanoyl-sn-glycerol 3-phosphate  (cytosol)
   Genes: JI59_RS01575 and JI59_RS02680

52. 1-hexadecanoyl-sn-glycerol 3-phosphate O-acyltransferase (n-C16:0) (rxn08086_c0), EC 2.3.1.51
   H+ + Palmitoyl-ACP + 1-hexadecanoyl-sn-glycerol 3-phosphate => ACP + 1,2-dihexadecanoyl-sn-glycerol 3-phosphate  (cytosol)
   Genes: JI59_RS08625 and JI59_RS16385 and JI59_RS04635 and JI59_RS05280

53. CDP-diacylglycerol synthetase (n-C16:0) (rxn08309_c0), EC 2.7.7.41
   CTP + 1,2-dihexadecanoyl-sn-glycerol 3-phosphate <=> PPi + H+ + CDP-1,2-dihexadecanoylglycerol  (cytosol)
   Genes: JI59_RS05415

54. Phosphatidylserine syntase (n-C16:0) (rxn09208_c0), EC 2.7.8.8
   L-Serine + CDP-1,2-dihexadecanoylglycerol => CMP + 2 H+ + phosphatidylserine dihexadecanoyl  (cytosol)
   Genes: JI59_RS05445

55. Phosphatidylserine decarboxylase (n-C16:0) (rxn09200_c0), EC 4.1.1.65
   2 H+ + phosphatidylserine dihexadecanoyl <=> CO2 + phosphatidylethanolamine dihexadecanoyl  (cytosol)
   Genes: JI59_RS05450

56. Lysophospholipase L1 (2-acylglycerophosphoglycerol, n-C16:1) (periplasm) (rxn08814_c0), EC 3.1.1.5
   H2O + 1-Acyl-sn-glycero-3-phosphoglycerol hexadec-9-enoyl <=> H+ + Glycerophosphoglycerol + hexadecenoate  (cytosol)
   Genes: JI59_RS16345

57. Glycerophosphodiester phosphodiesterase (Glycerophosphoglycerol) (rxn08669_c0), EC 3.1.4.46
   H2O + Glycerophosphoglycerol => H+ + Glycerol-3-phosphate + Glycerol  (cytosol)
   Genes: JI59_RS09920

58. Lysophospholipase L2 (2-acylglycerophosphoglycerol, n-C12:0) (rxn08845_c0), EC 3.1.1.5
   H2O + 2-Acyl-sn-glycero-3-phosphoglycerol dodecanoyl <=> H+ + ddca + Glycerophosphoglycerol  (cytosol)
   Genes: JI59_RS16345

59. Lysophospholipase L1 (2-acylglycerophosphoethanolamine, n-C12:0) (periplasm) (rxn08803_c0), EC 3.1.1.5
   H2O + 1-Acyl-sn-glycero-3-phosphoethanolamine dodecanoyl <=> H+ + Glycerophosphoethanolamine + ddca  (cytosol)
   Genes: JI59_RS16345

60. Lysophospholipase L2 (2-acylglycerophosphoethanolamine, n-C18:1) (rxn08844_c0), EC 3.1.1.5
   H2O + 2-Acyl-sn-glycero-3-phosphoethanolamine octadec-11-enoyl <=> H+ + Glycerophosphoethanolamine + octadecenoate  (cytosol)
   Genes: JI59_RS16345

61. Lysophospholipase L2 (2-acylglycerophosphoethanolamine, n-C14:0) (rxn08839_c0), EC 3.1.1.5
   H2O + 2-Acyl-sn-glycero-3-phosphoethanolamine tetradecanoyl <=> H+ + Glycerophosphoethanolamine + Myristic acid  (cytosol)
   Genes: JI59_RS16345

62. Lysophospholipase L2 (2-acylglycerophosphoethanolamine, n-C18:0) (rxn08843_c0), EC 3.1.1.5
   H2O + 2-Acyl-sn-glycero-3-phosphoethanolamine (n-C18:0) <=> H+ + Glycerophosphoethanolamine + ocdca  (cytosol)
   Genes: JI59_RS16345

63. Lysophospholipase L1 (2-acylglycerophosphoethanolamine, n-C14:0) (periplasm) (rxn08804_c0), EC 3.1.1.5
   H2O + 1-Acyl-sn-glycero-3-phosphoethanolamine tetradecanoyl <=> H+ + Glycerophosphoethanolamine + Myristic acid  (cytosol)
   Genes: JI59_RS16345

64. sn-Glycero-3-phosphoethanolamine glycerophosphohydrolase (rxn01073_c0), EC 3.1.4.2, 3.1.4.46
   H2O + Glycerophosphoethanolamine => H+ + Glycerol-3-phosphate + Aminoethanol  (cytosol)
   Genes: JI59_RS09920

65. Lysophospholipase L1 (2-acylglycerophosphoethanolamine, n-C16:0) (periplasm) (rxn08806_c0), EC 3.1.1.5
   H2O + 1-Acyl-sn-glycero-3-phosphoethanolamine hexadecanoyl <=> H+ + Palmitate + Glycerophosphoethanolamine  (cytosol)
   Genes: JI59_RS16345

66. Lysophospholipase L1 (2-acylglycerophosphoglycerol, n-C16:0) (periplasm) (rxn08813_c0), EC 3.1.1.5
   H2O + 1-Acyl-sn-glycero-3-phosphoglycerol hexadecanoyl <=> H+ + Palmitate + Glycerophosphoglycerol  (cytosol)
   Genes: JI59_RS16345

67. Lysophospholipase L2 (2-acylglycerophosphoglycerol, n-C16:0) (rxn08848_c0), EC 3.1.1.5
   H2O + 2-Acyl-sn-glycero-3-phosphoglycerol hexadecanoyl <=> H+ + Palmitate + Glycerophosphoglycerol  (cytosol)
   Genes: JI59_RS16345

68. Lysophospholipase L1 (2-acylglycerophosphoglycerol, n-C18:0) (periplasm) (rxn08815_c0), EC 3.1.1.5
   H2O + 1-Acyl-sn-glycero-3-phosphoglycerol octadecanoyl <=> H+ + ocdca + Glycerophosphoglycerol  (cytosol)
   Genes: JI59_RS16345

69. Lysophospholipase L2 (2-acylglycerophosphoglycerol, n-C18:0) (rxn08850_c0), EC 3.1.1.5
   H2O + 2-Acyl-sn-glycero-3-phosphoglycerol octadecanoyl <=> H+ + ocdca + Glycerophosphoglycerol  (cytosol)
   Genes: JI59_RS16345

70. Lysophospholipase L1 (2-acylglycerophosphoglycerol, n-C14:1) (periplasm) (rxn08812_c0), EC 3.1.1.5
   H2O + 1-Acyl-sn-glycero-3-phosphoglycerol tetradec-7-enoyl <=> H+ + Glycerophosphoglycerol + tetradecenoate  (cytosol)
   Genes: JI59_RS16345

71. Lysophospholipase L2 (2-acylglycerophosphoglycerol, n-C14:0) (rxn08846_c0), EC 3.1.1.5
   H2O + 2-Acyl-sn-glycero-3-phosphoglycerol tetradecanoyl <=> H+ + Glycerophosphoglycerol + Myristic acid  (cytosol)
   Genes: JI59_RS16345

72. Lysophospholipase L2 (2-acylglycerophosphoglycerol, n-C18:1) (rxn08851_c0), EC 3.1.1.5
   H2O + 2-Acyl-sn-glycero-3-phosphoglycerol octadec-11-enoyl <=> H+ + Glycerophosphoglycerol + octadecenoate  (cytosol)
   Genes: JI59_RS16345

73. Lysophospholipase L1 (2-acylglycerophosphoglycerol, n-C12:0) (periplasm) (rxn08810_c0), EC 3.1.1.5
   H2O + 1-Acyl-sn-glycero-3-phosphoglycerol dodecanoyl <=> H+ + ddca + Glycerophosphoglycerol  (cytosol)
   Genes: JI59_RS16345

74. Lysophospholipase L1 (2-acylglycerophosphoglycerol, n-C14:0) (periplasm) (rxn08811_c0), EC 3.1.1.5
   H2O + 1-Acyl-sn-glycero-3-phosphoglycerol tetradecanoyl <=> H+ + Glycerophosphoglycerol + Myristic acid  (cytosol)
   Genes: JI59_RS16345

75. Lysophospholipase L1 (2-acylglycerophosphoglycerol, n-C18:1) (periplasm) (rxn08816_c0), EC 3.1.1.5
   H2O + 1-Acyl-sn-glycero-3-phosphoglycerol octadec-11-enoyl <=> H+ + Glycerophosphoglycerol + octadecenoate  (cytosol)
   Genes: JI59_RS16345

76. Lysophospholipase L2 (2-acylglycerophosphoglycerol, n-C16:1) (rxn08849_c0), EC 3.1.1.5
   H2O + 2-Acyl-sn-glycero-3-phosphoglycerol hexadec-9-enoyl <=> H+ + Glycerophosphoglycerol + hexadecenoate  (cytosol)
   Genes: JI59_RS16345

77. Lysophospholipase L2 (2-acylglycerophosphoethanolamine, n-C16:1) (rxn08842_c0), EC 3.1.1.5
   H2O + 2-Acyl-sn-glycero-3-phosphoethanolamine hexadec-9-enoyl <=> H+ + Glycerophosphoethanolamine + hexadecenoate  (cytosol)
   Genes: JI59_RS16345

78. Lysophospholipase L1 (2-acylglycerophosphoethanolamine, n-C14:1) (periplasm) (rxn08805_c0), EC 3.1.1.5
   H2O + 1-Acyl-sn-glycero-3-phosphoethanolamine tetradec-7-enoyl <=> H+ + Glycerophosphoethanolamine + tetradecenoate  (cytosol)
   Genes: JI59_RS16345

79. 1-tetradec-7-enoyl-sn-glycerol 3-phosphate O-acyltransferase (n-C14:1) (rxn08085_c0), EC 2.3.1.51
   H+ + Tetradecenoyl-ACP + 1-tetradec-7-enoyl-sn-glycerol 3-phosphate => ACP + 1,2-ditetradec-7-enoyl-sn-glycerol 3-phosphate  (cytosol)
   Genes: JI59_RS05280 and JI59_RS08625 and JI59_RS04635 and JI59_RS16385

80. CDP-diacylglycerol synthetase (n-C14:1) (rxn08308_c0), EC 2.7.7.41
   CTP + 1,2-ditetradec-7-enoyl-sn-glycerol 3-phosphate <=> PPi + H+ + CDP-1,2-ditetradec-7-enoylglycerol  (cytosol)
   Genes: JI59_RS05415

81. Phosphatidylserine syntase (n-C14:1) (rxn09207_c0), EC 2.7.8.8
   L-Serine + CDP-1,2-ditetradec-7-enoylglycerol => CMP + 2 H+ + phosphatidylserine ditetradec-7-enoyl  (cytosol)
   Genes: JI59_RS05445

82. Phosphatidylserine decarboxylase (n-C14:1) (rxn09199_c0), EC 4.1.1.65
   2 H+ + phosphatidylserine ditetradec-7-enoyl <=> CO2 + phosphatidylethanolamine ditetradec-7-enoyl  (cytosol)
   Genes: JI59_RS05450

83. 1-octadecanoyl-sn-glycerol 3-phosphate O-acyltransferase (n-C18:0) (rxn08088_c0), EC 2.3.1.51
   2 H+ + Octadecanoyl-ACP + 1-octadecanoyl-sn-glycerol 3-phosphate => ACP + 1,2-dioctadecanoyl-sn-glycerol 3-phosphate  (cytosol)
   Genes: JI59_RS05280 and JI59_RS08625 and JI59_RS04635 and JI59_RS16385

84. CDP-diacylglycerol synthetase (n-C18:0) (rxn08311_c0), EC 2.7.7.41
   CTP + 1,2-dioctadecanoyl-sn-glycerol 3-phosphate <=> PPi + H+ + CDP-1,2-dioctadecanoylglycerol  (cytosol)
   Genes: JI59_RS05415

85. Phosphatidylserine syntase (n-C18:0) (rxn09210_c0), EC 2.7.8.8
   L-Serine + CDP-1,2-dioctadecanoylglycerol => CMP + 2 H+ + phosphatidylserine dioctadecanoyl  (cytosol)
   Genes: JI59_RS05445

86. Phosphatidylserine decarboxylase (n-C18:0) (rxn09202_c0), EC 4.1.1.65
   2 H+ + phosphatidylserine dioctadecanoyl <=> CO2 + phosphatidylethanolamine dioctadecanoyl  (cytosol)
   Genes: JI59_RS05450

87. sn-Glycero-3-phosphocholine glycerophosphohydrolase (rxn00758_c0), EC 3.1.4.2, 3.1.4.46
   H2O + Glycerophosphocholine => H+ + Glycerol-3-phosphate + Choline  (cytosol)
   Genes: JI59_RS09920

88. Lysophospholipase L2 (2-acylglycerophosphoglycerol, n-C14:1) (rxn08847_c0), EC 3.1.1.5
   H2O + 2-Acyl-sn-glycero-3-phosphoglycerol tetradec-7-enoyl => H+ + Glycerophosphoglycerol + tetradecenoate  (cytosol)
   Genes: JI59_RS16345

89. Lysophospholipase L2 (2-acylglycerophosphoethanolamine, n-C14:1) (rxn08840_c0), EC 3.1.1.5
   H2O + 2-Acyl-sn-glycero-3-phosphoethanolamine tetradec-7-enoyl => H+ + Glycerophosphoethanolamine + tetradecenoate  (cytosol)
   Genes: JI59_RS16345

90. Lysophospholipase L1 (2-acylglycerophosphoethanolamine, n-C18:0) (periplasm) (rxn08808_c0), EC 3.1.1.5
   H2O + H+ + L-2-Lysophosphatidylethanolamine => Glycerophosphoethanolamine + ocdca  (cytosol)
   Genes: JI59_RS16345

91. Lysophospholipase L2 (2-acylglycerophosphotidate, n-C14:1) (rxn08819_c0), EC 3.1.1.5
   H2O + 2-tetradec-7-enoyl-sn-glycerol 3-phosphate => 2 H+ + Glycerol-3-phosphate + tetradecenoate  (cytosol)
   Genes: JI59_RS16345

Genes: JI59_RS16345, JI59_RS08625, JI59_RS16385, JI59_RS04635, JI59_RS05280, JI59_RS05415, JI59_RS05445, JI59_RS09920, JI59_RS05450, JI59_RS12880, JI59_RS01575, JI59_RS02680, JI59_RS05275, JI59_RS19770